Starch and sucrose metabolism in Yarrowia lipolytica
Subsystem of v4.1.2 (Halion1/dFBA-Y.lipo), a genome-scale metabolic model of Yarrowia lipolytica. It holds 19 reactions and 26 genes.

1. alpha,alpha-trehalase, EC 3.2.1.28
   H2O + trehalose -> 2 D-glucose  (vacuole)
   Genes: YALI0E07744g
   Note: Reaction included due to orthology with S. cerevisiae gene, added by getModelFromHomology

2. exo-1,3-beta-glucan glucohydrase, EC 3.2.1.58, 3.2.1.6
   (1-3)-beta-D-glucan + H2O -> D-glucose  (extracellular)
   Genes: YALI0B03564g or YALI0B17996g or YALI0F05390g
   Evidence: PMID 8458852
   Note: Reaction included due to orthology and bidirectional BLAST with S. cerevisiae gene, added by getModelFromHomology

3. glucan 1,4-alpha-glucosidase, vacuole, EC 3.2.1.3
   glycogen + H2O -> D-glucose  (vacuole)
   Genes: YALI0E05203g
   Evidence: PMID 11486014
   Note: Reaction included due to orthology with S. cerevisiae gene, added by getModelFromHomology

4. hexokinase (D-fructose:ATP), EC 2.7.1.1
   ATP + D-fructose -> ADP + D-fructose 6-phosphate + H+  (cytoplasm)
   Genes: YALI0B22308g
   Note: Reaction included due to bidirectional BLAST with S. cerevisiae gene, added by getModelFromHomology

5. glucose-6-phosphate isomerase, EC 5.3.1.9
   D-glucose 6-phosphate <-> D-fructose 6-phosphate  (cytoplasm)
   Genes: YALI0F07711g
   Evidence: PMID 8435847
   Note: Reaction included due to orthology and bidirectional BLAST with S. cerevisiae gene, added by getModelFromHomology

6. hexokinase (D-mannose:ATP), EC 2.7.1.1
   ATP + D-mannose -> ADP + D-mannose 6-phosphate + H+  (cytoplasm)
   Genes: YALI0B22308g
   Note: Reaction included due to bidirectional BLAST with S. cerevisiae gene, added by getModelFromHomology

7. phosphopentomutase, EC 5.4.2.2, 5.4.2.7
   alpha-D-ribose 1-phosphate <-> ribose-5-phosphate  (cytoplasm)
   Genes: YALI0E02090g or YALI0E02244g
   Note: Reaction included due to orthology and bidirectional BLAST with S. cerevisiae gene, added by getModelFromHomology

8. sucrose hydrolyzing enxyme, EC 3.2.1.26
   H2O + sucrose -> D-fructose + D-glucose  (extracellular)
   Genes: YALI0E26719g
   Note: Reaction included due to orthology and bidirectional BLAST with S. cerevisiae gene, added by getModelFromHomology

9. cellobiose glucohydrolase, EC 3.2.1.21
   H2O + cellobiose -> 2 D-glucose  (cytoplasm)
   Genes: YALI0F01672g or YALI0D18381g or YALI0B14289g
   Note: Reaction included from KEGG

10. hexokinase (D-glucose:ATP), EC 2.7.1.1, 2.7.1.2
   ATP + D-glucose -> ADP + D-glucose 6-phosphate + H+  (cytoplasm)
   Genes: YALI0B22308g or YALI0E15488g
   Evidence: PMID 6394965
   Note: Reaction included due to bidirectional BLAST with S. cerevisiae gene, added by getModelFromHomology

11. alpha,alpha-trehalose-phosphate synthase (UDP-forming), EC 2.4.1.15, 3.1.3.12
   D-glucose 6-phosphate + UDP-D-glucose -> alpha,alpha-trehalose 6-phosphate + H+ + UDP  (cytoplasm)
   Genes: YALI0E14685g and YALI0D14476g and YALI0E31086g
   Evidence: PMID 21623372
   Note: Reaction included due to orthology and bidirectional BLAST with S. cerevisiae gene, added by getModelFromHomology, manual curated grRules

12. trehalose-phosphatase, EC 2.4.1.15, 3.1.3.12
   alpha,alpha-trehalose 6-phosphate + H2O -> phosphate + trehalose  (cytoplasm)
   Genes: YALI0E14685g and YALI0D14476g and YALI0E31086g
   Evidence: PMID 21623372
   Note: Reaction included due to orthology and bidirectional BLAST with S. cerevisiae gene, added by getModelFromHomology, manual curated grRules

13. alpha,alpha-trehalase, EC 3.2.1.28
   H2O + trehalose -> 2 D-glucose  (cytoplasm)
   Genes: YALI0D15598g
   Evidence: PMID 8764988
   Note: Reaction included due to orthology and bidirectional BLAST with S. cerevisiae gene, added by getModelFromHomology

14. phosphoglucomutase, EC 5.4.2.2
   D-glucose 6-phosphate <-> D-glucose 1-phosphate  (cytoplasm)
   Genes: YALI0E02090g
   Evidence: PMID 18042468, 8119301
   Note: Reaction included due to orthology and bidirectional BLAST with S. cerevisiae gene, added by getModelFromHomology

15. UTP-glucose-1-phosphate uridylyltransferase, EC 2.7.7.9
   D-glucose 1-phosphate + H+ + UTP <-> diphosphate + UDP-D-glucose  (cytoplasm)
   Genes: YALI0A02310g
   Evidence: PMID 7588797
   Note: Reaction included due to orthology and bidirectional BLAST with S. cerevisiae gene, added by getModelFromHomology

16. 1,3-beta-glucan synthase, EC 2.4.1.34
   UDP-D-glucose [cytoplasm] -> (1-3)-beta-D-glucan [cell envelope] + H+ [cytoplasm] + UDP [cytoplasm]
   Genes: YALI0C01411g or YALI0E21021g
   Evidence: PMID 7649185

17. glycogen (starch) synthase, EC 2.4.1.11, 2.4.1.186
   H2O + UDP-D-glucose -> glycogen + H+ + UDP  (cytoplasm)
   Genes: (YALI0C21065g and YALI0F18502g) or (YALI0F08723g and YALI0F18502g)
   Evidence: PMID 8900126
   Note: Reaction included due to orthology and bidirectional BLAST with S. cerevisiae gene, added by getModelFromHomology, manual curated grRules

18. glucan 1,4-alpha-glucosidase, EC 2.4.1.25, 3.2.1.33
   glycogen + H2O -> D-glucose  (cytoplasm)
   Genes: YALI0A19074g
   Evidence: PMID 11094287
   Note: Reaction included due to orthology and bidirectional BLAST with S. cerevisiae gene, added by getModelFromHomology

19. glycogen phosphorylase, EC 2.4.1.1
   glycogen + phosphate -> D-glucose 1-phosphate  (cytoplasm)
   Genes: YALI0F04169g
   Note: Reaction included due to orthology and bidirectional BLAST with S. cerevisiae gene, added by getModelFromHomology